2702.493 (emmamglass/bacterialvaginosis_interactions): Glyoxylate and dicarboxylate metabolism
Organism: Gardnerella vaginalis
3 reactions and 4 genes.
The model file names no subsystems; reactions are grouped by the subsystem or pathway that their identifiers have in BiGG, VMH, KEGG or MetaCyc, so a group may be only a fragment of its pathway.
Identifiers like cgy:CGLY_10085 are KEGG genes, often of other species, which seem to stand in for this genome's matching genes.

1. Phosphoglycolate Phosphatase, Glyoxysomal, EC 3.1.3.18
   2-Phosphoglycolate + H2O => Glycolate + Phosphate  (cytosol)
   Genes: cgy:CGLY_10085 or gvg:HMPREF0421_20820

2. 1,2-Ethanediol:Nad+ Oxidoreductase, EC 1.1.1.77
   1,2-Ethanediol + NAD <=> NADH + H+ + Glycolaldehyde  (cytosol)
   Genes: gvh:HMPREF9231_0868

3. Formyltetrahydrofolate Hydrolase, EC 3.5.1.10
   H2O + 10-Formyltetrahydrofolate <=> Formate + H+ + Tetrahydrofolate  (cytosol)
   Genes: hae:halTADL_3051

Genes: cgy:CGLY_10085, gvg:HMPREF0421_20820, gvh:HMPREF9231_0868, hae:halTADL_3051